Cardiolipin Biosynthesis CL(22:5(7Z,10Z,13Z,16Z,19Z)/20:3(11Z,14Z,17Z)/18:4(6Z,9Z,12Z,15Z)/14:0) (SMP0249428)

Organism: Homo sapiens
Category: Metabolite Pathway / Metabolic

Description:
Cardiolipin (CL) is an important component of the inner mitochondrial membrane where it constitutes about 20% of the total lipid composition. It is essential for the optimal function of numerous enzymes that are involved in mitochondrial energy metabolism (Wikipedia). Cardiolipin biosynthesis occurs mainly in the mitochondria, but there also exists an alternative synthesis route for CDP-diacylglycerol that takes place in the endoplasmic reticulum. This second route may supplement this pathway. All membrane-localized enzymes are coloured dark green in the image. First, dihydroxyacetone phosphate (or glycerone phosphate) from glycolysis is used by the cytosolic enzyme glycerol-3-phosphate dehydrogenase [NAD(+)] to synthesize sn-glycerol 3-phosphate. Second, the mitochondrial outer membrane enzyme glycerol-3-phosphate acyltransferase esterifies an acyl-group to the sn-1 position of sn-glycerol 3-phosphate to form 1-acyl-sn-glycerol 3-phosphate (lysophosphatidic acid or LPA). Third, the enzyme 1-acyl-sn-glycerol-3-phosphate acyltransferase converts LPA into phosphatidic acid (PA or 1,2-diacyl-sn-glycerol 3-phosphate) by esterifying an acyl-group to the sn-2 position of the glycerol backbone. PA is then transferred to the inner mitochondrial membrane to continue cardiolipin synthesis. Fourth, magnesium-dependent phosphatidate cytidylyltransferase catalyzes the conversion of PA into CDP-diacylglycerol. Fifth, CDP-diacylglycerol--glycerol-3-phosphate 3-phosphatidyltransferase synthesizes phosphatidylglycerophosphate (PGP). Sixth, phosphatidylglycerophosphatase and protein-tyrosine phosphatase dephosphorylates PGP to form phosphatidylglycerol (PG). Last, cardiolipin synthase catalyzes the synthesis of cardiolipin by transferring a phosphatidyl group from a second CDP-diacylglycerol to PG. It requires a divalent metal cation cofactor.

Reactions among these elements:
1. Dihydroxyacetone phosphate + NADH => Glycerol 3-phosphate + NAD; catalysed by Glycerol-3-phosphate dehydrogenase [NAD(+)], cytoplasmic (GPD1)
2. Clupanodonoyl-CoA + Glycerol 3-phosphate => Coenzyme A + LysoPA(22:5(7Z,10Z,13Z,16Z,19Z)/0:0); catalysed by Glycerol-3-phosphate acyltransferase (GPAM)

Proteins:
Glycerol-3-phosphate dehydrogenase [NAD(+)], cytoplasmic (GPD1, P21695); 1-Acyl-sn-glycerol-3-phosphate acyltransferase epsilon (AGPAT5, Q9NUQ2); Phosphatidate cytidylyltransferase 2 (CDS2, O95674); CDP-diacylglycerol--glycerol-3-phosphate 3-phosphatidyltransferase, mitochondrial (PGS1, Q32NB8); Phosphatidylglycerophosphatase and protein-tyrosine phosphatase 1 (PTPMT1, Q8WUK0); Cardiolipin synthase (CRLS1, Q9UJA2); Glycerol-3-phosphate acyltransferase

Genes in the diagram:
GPAM

Metabolites:
Clupanodonoyl-CoA; Coenzyme A; Cytidine monophosphate; Cytidine triphosphate; Dihydroxyacetone phosphate; Eicosatrienoyl-CoA; Glycerol 3-phosphate; Hydrogen Ion; LysoPA(22:5(7Z,10Z,13Z,16Z,19Z)/0:0); NAD; NADH; PG(16:0/16:0); Phosphate; Pyrophosphate; Water

References:
PMID 16678169, PMID 21173190, PMID 22409430, PMID 18238778, PMID 24549054, PMID 7772607, PMID 14702039, PMID 17974005